One subsystem of Path2Models BMID000000140654, a genome-scale metabolic model of Methylobacterium extorquens (strain DSM 5838 / DM4): 9 reactions and 13 genes.
The model assigns no subsystems; reactions are grouped by the KEGG pathway of their KEGG reaction, so a group may be only a fragment of its pathway. Arrows are two-way because the pipeline did not curate directions.

reaction | equation | compartment | EC | gene rule | PMID
4-Maleylacetoacetate cis-trans-isomerase | 4-maleylacetoacetate <=> 4-fumarylacetoacetate(2-) | intracellular | 5.2.1.2 | maiA [METDI3396] or MetaCyc_GJA1_3327_MONOMER | -
4-fumarylacetoacetate fumarylhydrolase | H2O + 4-fumarylacetoacetate(2-) <=> H(+) + acetoacetate + fumarate(2-) | intracellular | 3.7.1.2 | MetaCyc_GJA1_2843_MONOMER or MetaCyc_GJA1_4196_MONOMER | -
2-phenylacetamide amidohydrolase | H(+) + H2O + 2-phenylacetamide <=> H(+) + NH4(+) + phenylacetate | intracellular | 3.5.1.4 | METD_RS18940 [METDI4174] | -
phenylacetonitrile aminohydrolase | 2 H2O + phenylacetonitrile <=> NH4(+) + phenylacetate | intracellular | 3.5.5.1 | METD_RS11775 [METDI2664] | -
R05551 | H2O + acrylamide <=> acrylate + NH4(+) | intracellular | 3.5.1.4, 3.5.1.49 | METD_RS18940 [METDI4174] or MetaCyc_GJA1_4713_MONOMER or MetaCyc_GJA1_5617_MONOMER or MetaCyc_GJA1_1021_MONOMER or MetaCyc_GJA1_2314_MONOMER or MetaCyc_GJA1_4092_MONOMER or MetaCyc_GJA1_4094_MONOMER | -
Acrylonitrile aminohydrolase | H(+) + 2 H2O + acrylonitrile <=> H(+) + acrylate + NH4(+) | intracellular | 3.5.5.1, 3.5.5.5, 3.5.5.7 | - | -
R05508 | (S)-lactate + acetyl-CoA(4-) <=> lactoyl-CoA(4-) + acetate | intracellular | 2.8.3.1 | METD_RS12560 [METDI2837] | -
Homogentisate:oxygen 1,2-oxidoreductase (decyclizing) | H(+) + 4-maleylacetoacetate <=> homogentisate + dioxygen | intracellular | 1.13.11.5 | - | -
acrylamide hydro-lyase | H2O + acrylonitrile <=> acrylamide | intracellular | 4.2.1.66, 4.2.1.84 | - | -

Genes: maiA, MetaCyc_GJA1_3327_MONOMER, METD_RS18940, METD_RS11775, METD_RS12560, MetaCyc_GJA1_4713_MONOMER, MetaCyc_GJA1_5617_MONOMER, MetaCyc_GJA1_1021_MONOMER, MetaCyc_GJA1_2314_MONOMER, MetaCyc_GJA1_4092_MONOMER, MetaCyc_GJA1_4094_MONOMER, MetaCyc_GJA1_2843_MONOMER, MetaCyc_GJA1_4196_MONOMER

Subsystem: Styrene degradation